Proteasome - Halomicrobium mukohataei JP60
KEGG pathway halz03050
Organism: Halomicrobium mukohataei JP60 (Prokaryotes > Archaea > Methanobacteriota > Halomicrobium)
Derived from the reference map by orthology, which does not show that the pathway is active here.
Class: Genetic Information Processing > Folding, sorting and degradation

[Genes]
- E5139_01790: AAA family ATPase [K03420]
- E5139_09695: AAA family ATPase [K03420]
- psmA (E5139_03420): archaeal proteasome endopeptidase complex subunit alpha [K03432; EC 3.4.25.1]
- psmA (E5139_15135): archaeal proteasome endopeptidase complex subunit alpha [K03432; EC 3.4.25.1]
- psmB (E5139_03415): archaeal proteasome endopeptidase complex subunit beta [K03433; EC 3.4.25.1]
